Biomass in Chlamydomonas reinhardtii (part 1 of 2)
Subsystem of iCre1355_mixo (FarukEfe/McMasterU-iGEM-2025-Modelling), a genome-scale metabolic model of Chlamydomonas reinhardtii. It holds 3 reactions.

1. Biomass (photoautotrophic) updated (Biomass_Chlamy_auto)
   92.4316 ATP [cytosol] + 92.4 H2O [cytosol] + 0.866035 L-Alanyl-tRNA(Ala) [cytosol] + 0.47517 L-Arginyl-tRNA(Arg) [cytosol] + 0.214593 L-Asparaginyl-tRNA(Asn) [cytosol] + 0.214593 L-Aspartyl-tRNA(Asp) [cytosol] + 0.00766402 L-Cysteinyl-tRNA(Cys) [cytosol] + 0.256745 L-Glutaminyl-tRNA(Gln) [cytosol] + 0.256745 L-Glutamyl-tRNA(Glu) [cytosol] + 0.325721 Glycyl-tRNA(Gly) [cytosol] + 0.00383201 L-Histidyl-tRNA(His) [cytosol] + 0.103464 L-Isoleucyl-tRNA(Ile) [cytosol] + 0.260577 L-Leucyl-tRNA(Leu) [cytosol] + 0.0574802 L-Lysine-tRNA (Lys) [cytosol] + 0.00766402 L-Methionyl-tRNA (Met) [cytosol] + 0.107296 L-Phenylalanyl-tRNA(Phe) [cytosol] + 0.149448 L-Prolyl-tRNA(Pro) [cytosol] + 0.0651442 L-Seryl-tRNA(Ser) [cytosol] + 0.260577 L-Threonyl-tRNA(Thr) [cytosol] + 0.00383201 L-Tryptophanyl-tRNA(Trp) [cytosol] + 0.00383201 L-Tyrosyl-tRNA(Tyr) [cytosol] + 0.187769 L-Valyl-tRNA(Val) [cytosol] + 0.00122008 dATP [cytosol] + 0.00217815 dCTP [cytosol] + 0.00217662 dGTP [cytosol] + 0.00122093 dTTP [cytosol] + 0.0563843 CTP [cytosol] + 0.0563447 GTP [cytosol] + 0.0316053 UTP [cytosol] + 0.00320396 starch n=300 repeat units (80 repeat units amylose, 220 repeat units amylopectin, corresponds to maize starch) [chloroplast] + 0.164181 D-Mannose [cytosol] + 0.262071 L-Arabinose [cytosol] + 0.348498 D-Galactose [cytosol] + 0.0284491 Monogalactosyldiacylglycerol (1-(9Z,12Z,15Z)-octadecatrienoyl,2-(4Z,7Z,10Z,13Z)-hexadecatetraenoyl, 18:3(9Z,12Z,15Z)/16:4(4Z,7Z,10Z,13Z)) [chloroplast] + 0.00324254 Monogalactosyldiacylglycerol (1-(9Z,12Z,15Z)-octadecatrienoyl,2-(7Z,10Z,13Z)-hexadecatrienoyl, 18:3(9Z,12Z,15Z)/16:3(7Z,10Z,13Z)) [chloroplast] + 0.00324254 Monogalactosyldiacylglycerol (1-(9Z,12Z,15Z)-octadecatrienoyl,2-(4Z,7Z,10Z)-hexadecatrienoyl, 18:3(9Z,12Z,15Z)/16:3(4Z,7Z,10Z)) [chloroplast] + 0.00324254 Monogalactosyldiacylglycerol (1-(9Z,12Z)-octadecadienoyl,2-(4Z,7Z,10Z,13Z)-hexadecatetraenoyl, 18:2(9Z,12Z)/16:4(4Z,7Z,10Z,13Z)) [chloroplast] + 0.000404224 Monogalactosyldiacylglycerol (1-(9Z,12Z)-octadecadienoyl,2-(7Z,10Z,13Z)-hexadecatrienoyl, 18:2(9Z,12Z)/16:3(7Z,10Z,13Z)) [chloroplast] + 0.000404224 Monogalactosyldiacylglycerol (1-(9Z,12Z)-octadecadienoyl,2-(4Z,7Z,10Z)-hexadecatrienoyl, 18:2(9Z,12Z)/16:3(4Z,7Z,10Z)) [chloroplast] + 0.00040423 Monogalactosyldiacylglycerol (1-(9Z,12Z,15Z)-octadecatrienoyl,2-(7Z,10Z)-hexadecadienoyl, 18:3(9Z,12Z,15Z)/16:2(7Z,10Z)) [chloroplast] + 0.000403142 Monogalactosyldiacylglycerol (1-(9Z,12Z)-octadecadienoyl,2-(7Z,10Z)-hexadecadienoyl, 18:2(9Z,12Z)/16:2(7Z,10Z)) [chloroplast] + 0.00020103 Monogalactosyldiacylglycerol (1-(9Z,12Z)-octadecadienoyl,2-(7Z)-hexadecenoyl, 18:2(9Z,12Z)/16:1(7Z)) [chloroplast] + 0.00020103 Monogalactosyldiacylglycerol (1-(9Z,12Z)-octadecadienoyl,2-(9Z)-hexadecenoyl, 18:2(9Z,12Z)/16:1(9Z)) [chloroplast] + 0.00020103 Monogalactosyldiacylglycerol (1-(9Z,12Z,15Z)-octadecatrienoyl,2-hexadecanoyl, 18:3(9Z,12Z,15Z)/16:0) [chloroplast] + 0.000200493 Monogalactosyldiacylglycerol (1-(9Z,12Z)-octadecadienoyl,2-hexadecanoyl, 18:2(9Z,12Z)/16:0) [chloroplast] + 0.000269407 Digalactosyldiacylglycerol (1-(9Z,12Z,15Z)-octadecatrienoyl,2-(4Z,7Z,10Z,13Z)-hexadecatetraenoyl, 18:3(9Z,12Z,15Z)/16:4(4Z,7Z,10Z,13Z)) [chloroplast] + 0.000739223 Digalactosyldiacylglycerol (1-(9Z,12Z,15Z)-octadecatrienoyl,2-(7Z,10Z,13Z)-hexadecatrienoyl, 18:3(9Z,12Z,15Z)/16:3(7Z,10Z,13Z)) [chloroplast] + 0.000739223 Digalactosyldiacylglycerol (1-(9Z,12Z,15Z)-octadecatrienoyl,2-(4Z,7Z,10Z)-hexadecatrienoyl, 18:3(9Z,12Z,15Z)/16:3(4Z,7Z,10Z)) [chloroplast] + 0.000536431 Digalactosyldiacylglycerol (1-(9Z,12Z,15Z)-octadecatrienoyl,2-(7Z,10Z)-hexadecadienoyl, 18:3(9Z,12Z,15Z)/16:2(7Z,10Z)) [chloroplast] + 0.000268213 Digalactosyldiacylglycerol (1-(9Z,12Z)-octadecadienoyl,2-(7Z,10Z,13Z)-hexadecatrienoyl, 18:2(9Z,12Z)/16:3(7Z,10Z,13Z)) [chloroplast] + 0.000268213 Digalactosyldiacylglycerol (1-(9Z,12Z)-octadecadienoyl,2-(4Z,7Z,10Z)-hexadecatrienoyl, 18:2(9Z,12Z)/16:3(4Z,7Z,10Z)) [chloroplast] + 0.000535244 Digalactosyldiacylglycerol (1-(9Z,12Z)-octadecadienoyl,2-(7Z,10Z)-hexadecadienoyl, 18:2(9Z,12Z)/16:2(7Z,10Z)) [chloroplast] + 0.000200717 Digalactosyldiacylglycerol (1-(9Z)-octadecenoyl,2-(7Z,10Z,13Z)-hexadecatrienoyl, 18:1(9Z)/16:3(7Z,10Z,13Z)) [chloroplast] + 0.000200717 Digalactosyldiacylglycerol (1-(9Z)-octadecenoyl,2-(4Z,7Z,10Z)-hexadecatrienoyl, 18:1(9Z)/16:3(4Z,7Z,10Z)) [chloroplast] + 0.000400552 Digalactosyldiacylglycerol (1-(9Z)-octadecenoyl,2-(7Z,10Z)-hexadecadienoyl, 18:1(9Z)/16:2(7Z,10Z)) [chloroplast] + 0.00240328 Digalactosyldiacylglycerol (1-(9Z,12Z,15Z)-octadecatrienoyl,2-hexadecanoyl, 18:3(9Z,12Z,15Z)/16:0) [chloroplast] + 0.00030041 Digalactosyldiacylglycerol (1-(9Z,12Z)-octadecadienoyl,2-(7Z)-hexadecenoyl, 18:2(9Z,12Z)/16:1(7Z)) [chloroplast] + 0.00030041 Digalactosyldiacylglycerol (1-(9Z,12Z)-octadecadienoyl,2-(9Z)-hexadecenoyl, 18:2(9Z,12Z)/16:1(9Z)) [chloroplast] + 0.00333054 Digalactosyldiacylglycerol (1-(9Z,12Z)-octadecadienoyl,2-hexadecanoyl, 18:2(9Z,12Z)/16:0) [chloroplast] + 0.000299752 Digalactosyldiacylglycerol (1-(9Z)-octadecenoyl,2-(7Z)-hexadecenoyl, 18:1(9Z)/16:1(7Z)) [chloroplast] + 0.000299752 Digalactosyldiacylglycerol (1-(9Z)-octadecenoyl,2-(9Z)-hexadecenoyl, 18:1(9Z)/16:1(9Z)) [chloroplast] + 0.0017281 Digalactosyldiacylglycerol (1-(9Z)-octadecenoyl,2-hexadecanoyl, 18:1(9Z)/16:0) [chloroplast] + 0.000406767 diacylglyceryl-N,N,N-trimethylhomoserine (18:3(9Z,12Z,15Z)/18:4(5Z,9Z,12Z,15Z)) [cytosol] + 0.00108183 diacylglyceryl-N,N,N-trimethylhomoserine (18:3(9Z,12Z,15Z)/18:3(5Z,9Z,12Z)) [cytosol] + 7.5126e-05 diacylglyceryl-N,N,N-trimethylhomoserine (18:2(9Z,12Z)/18:4(5Z,9Z,12Z,15Z)) [cytosol] + 0.00161842 diacylglyceryl-N,N,N-trimethylhomoserine (18:2(9Z,12Z)/18:3(5Z,9Z,12Z)) [cytosol] + 0.000269737 diacylglyceryl-N,N,N-trimethylhomoserine (18:1(9Z)/18:4(5Z,9Z,12Z,15Z)) [cytosol] + 0.000269737 diacylglyceryl-N,N,N-trimethylhomoserine (18:1(11Z)/18:4(5Z,9Z,12Z,15Z)) [cytosol] + 0.00209495 diacylglyceryl-N,N,N-trimethylhomoserine (16:0/18:4(5Z,9Z,12Z,15Z)) [cytosol] + 0.00040353 diacylglyceryl-N,N,N-trimethylhomoserine (18:2(9Z,12Z)/18:2(9Z,12Z)) [cytosol] + 0.000336279 diacylglyceryl-N,N,N-trimethylhomoserine (18:3(9Z,12Z,15Z)/18:1(9Z)) [cytosol] + 7.45306e-05 diacylglyceryl-N,N,N-trimethylhomoserine (18:2(9Z,12Z)/18:1(9Z)) [cytosol] + 0.000336279 diacylglyceryl-N,N,N-trimethylhomoserine (18:3(9Z,12Z,15Z)/18:1(11Z)) [cytosol] + 7.45306e-05 diacylglyceryl-N,N,N-trimethylhomoserine (18:2(9Z,12Z)/18:1(11Z)) [cytosol] + 0.000403535 diacylglyceryl-N,N,N-trimethylhomoserine (18:1(9Z)/18:3(5Z,9Z,12Z)) [cytosol] + 0.000403535 diacylglyceryl-N,N,N-trimethylhomoserine (18:1(11Z)/18:3(5Z,9Z,12Z)) [cytosol] + 0.00389987 diacylglyceryl-N,N,N-trimethylhomoserine (16:0/18:3(5Z,9Z,12Z)) [cytosol] + 0.000201233 diacylglyceryl-N,N,N-trimethylhomoserine (18:1(9Z)/18:2(9Z,12Z)) [cytosol] + 0.000201233 diacylglyceryl-N,N,N-trimethylhomoserine (18:1(11Z)/18:2(9Z,12Z)) [cytosol] + 7.43346e-05 diacylglyceryl-N,N,N-trimethylhomoserine (18:1(9Z)/18:1(9Z)) [cytosol] + 7.43346e-05 diacylglyceryl-N,N,N-trimethylhomoserine (18:1(9Z)/18:1(11Z)) [cytosol] + 7.43346e-05 diacylglyceryl-N,N,N-trimethylhomoserine (18:1(11Z)/18:1(9Z)) [cytosol] + 7.43346e-05 diacylglyceryl-N,N,N-trimethylhomoserine (18:1(11Z)/18:1(11Z)) [cytosol] + 0.00111119 diacylglyceryl-N,N,N-trimethylhomoserine (16:0/18:2(9Z,12Z)) [cytosol] + 7.6956e-05 diacylglyceryl-N,N,N-trimethylhomoserine (16:0/18:1(9Z)) [cytosol] + 7.6956e-05 diacylglyceryl-N,N,N-trimethylhomoserine (16:0/18:1(11Z)) [cytosol] + 0.000776961 Sulfoquinovosyldiacylglycerol (1-(9Z,12Z,15Z)-octadecatrienoyl,2-hexadecanoyl, 18:3(9Z,12Z,15Z)/16:0) [chloroplast] + 0.000726603 Sulfoquinovosyldiacylglycerol (1-(9Z,12Z)-octadecadienoyl,2-hexadecanoyl, 18:2(9Z,12Z)/16:0) [chloroplast] + 0.000483215 Sulfoquinovosyldiacylglycerol (1-(9Z)-octadecenoyl,2-hexadecanoyl, 18:1(9Z)/16:0) [chloroplast] + 0.000483215 Sulfoquinovosyldiacylglycerol (1-(11Z)-octadecenoyl,2-hexadecanoyl, 18:1(11Z)/16:0) [chloroplast] + 0.00244536 Sulfoquinovosyldiacylglycerol (dihexadecanoyl, n-C16:0) [chloroplast] + 0.00118279 2'-O-all-cis-5,9,12-octadecatrienoyl-sulfoquinovosyldiacylglycerol (2'-18:3(5,9,12)/18:1(9Z)/16:0) [cytosol] + 0.00118279 2'-O-all-cis-5,9,12-octadecatrienoyl-sulfoquinovosyldiacylglycerol (2'-18:3(5,9,12)/18:1(11Z)/16:0) [cytosol] + 0.001185 2'-O-all-cis-5,9,12-octadecatrienoyl-sulfoquinovosyldiacylglycerol (2'-18:3(5,9,12)/18:2(9Z,12Z)/16:0) [cytosol] + 0.00118722 2'-O-all-cis-5,9,12-octadecatrienoyl-sulfoquinovosyldiacylglycerol (2'-18:3(5,9,12)/18:3(9Z,12Z,15Z)/16:0) [cytosol] + 0.001185 2'-O-all-cis-5,9,12,15-octadecatetraenoyl-sulfoquinovosyldiacylglycerol (2'-18:4(5,9,12,15)/18:1(9Z)/16:0) [cytosol] + 0.001185 2'-O-all-cis-5,9,12,15-octadecatetraenoyl-sulfoquinovosyldiacylglycerol (2'-18:4(5,9,12,15)/18:1(11Z)/16:0) [cytosol] + 0.00118721 2'-O-all-cis-5,9,12,15-octadecatetraenoyl-sulfoquinovosyldiacylglycerol (2'-18:4(5,9,12,15)/18:2(9Z,12Z)/16:0) [cytosol] + 0.00118944 2'-O-all-cis-5,9,12,15-octadecatetraenoyl-sulfoquinovosyldiacylglycerol (2'-18:4(5,9,12,15)/18:3(9Z,12Z,15Z)/16:0) [cytosol] + 0.00123218 Phosphatidylglycerol (1-(9Z,12Z,15Z)-octadecatrienoyl,2-(3E)-hexadecenoyl, 18:3(9Z,12Z,15Z)/16:1(3E)) [chloroplast] + 0.000737304 Phosphatidylglycerol (1-(9Z,12Z,15Z)-octadecatrienoyl,2-hexadecanoyl, 18:3(9Z,12Z,15Z)/16:0) [chloroplast] + 0.00335883 Phosphatidylglycerol (1-(9Z,12Z)-octadecadienoyl,2-(3E)-hexadecenoyl, 18:2(9Z,12Z)/16:1(3E)) [chloroplast] + 0.00073531 Phosphatidylglycerol (1-(9Z,12Z)-octadecadienoyl,2-hexadecanoyl, 18:2(9Z,12Z)/16:0) [chloroplast] + 0.000449362 Phosphatidylglycerol (1-(9Z)-octadecenoyl,2-(3E)-hexadecenoyl, 18:1(9Z)/16:1(3E)) [chloroplast] + 0.000449362 Phosphatidylglycerol (1-(11Z)-octadecenoyl,2-(3E)-hexadecenoyl, 18:1(11Z)/16:1(3E)) [chloroplast] + 0.000611114 Phosphatidylglycerol (1-(9Z)-octadecenoyl,2-hexadecanoyl, 18:1(9Z)/16:0) [chloroplast] + 0.000611114 Phosphatidylglycerol (1-(11Z)-octadecenoyl,2-hexadecanoyl, 18:1(11Z)/16:0) [chloroplast] + 0.000196544 phosphatidylethanolamine (18:2(9Z,12Z)/18:3(5Z,9Z,12Z)) [cytosol] + 3.85379e-06 phosphatidylethanolamine (18:1(9Z)/18:4(5Z,9Z,12Z,15Z)) [cytosol] + 9.41615e-05 phosphatidylethanolamine (18:1(9Z)/18:3(5Z,9Z,12Z)) [cytosol] + 0.000127175 phosphatidylethanolamine (18:1(11Z)/18:4(5Z,9Z,12Z,15Z)) [cytosol] + 0.00310733 phosphatidylethanolamine (18:1(11Z)/18:3(5Z,9Z,12Z)) [cytosol] + 0.000653357 phosphatidylethanolamine (18:0/18:4(5Z,9Z,12Z,15Z)) [cytosol] + 0.00234571 phosphatidylethanolamine (18:0/18:3(5Z,9Z,12Z)) [cytosol] + 0.00191944 1-Phosphatidyl-D-myo-inositol (1-(11Z)-octadecenoyl,2-hexadecanoyl, 18:1(11Z)/16:0) [cytosol] + 0.000258387 1-Phosphatidyl-D-myo-inositol (1-(9Z)-octadecenoyl,2-hexadecanoyl, 18:1(9Z)/16:0) [cytosol] + 0.00132863 Triacylglycerol (16:0/18:1(11Z)/16:0) [cytosol] + 0.00132863 Triacylglycerol (16:0/18:1(9Z)/16:0) [cytosol] + 0.00128536 Triacylglycerol (18:0/18:1(9Z)/16:0) [cytosol] + 0.00128838 Triacylglycerol (18:1(11Z)/18:1(11Z)/16:0) [cytosol] + 0.00128838 Triacylglycerol (18:1(11Z)/18:1(9Z)/16:0) [cytosol] + 0.00128838 Triacylglycerol (18:1(9Z)/18:1(11Z)/16:0) [cytosol] + 0.00128838 Triacylglycerol (18:1(9Z)/18:1(9Z)/16:0) [cytosol] + 0.00128536 Triacylglycerol (16:0/18:1(11Z)/18:0) [cytosol] + 0.00128536 Triacylglycerol (16:0/18:1(9Z)/18:0) [cytosol] + 0.00124483 Triacylglycerol (18:0/18:1(9Z)/18:0) [cytosol] + 0.00124766 Triacylglycerol (18:1(11Z)/18:1(11Z)/18:0) [cytosol] + 0.00124766 Triacylglycerol (18:1(11Z)/18:1(9Z)/18:0) [cytosol] + 0.00124766 Triacylglycerol (18:1(9Z)/18:1(11Z)/18:0) [cytosol] + 0.00124766 Triacylglycerol (18:1(9Z)/18:1(9Z)/18:0) [cytosol] + 0.00128838 Triacylglycerol (16:0/18:1(11Z)/18:1(11Z)) [cytosol] + 0.00128838 Triacylglycerol (16:0/18:1(9Z)/18:1(11Z)) [cytosol] + 0.00124766 Triacylglycerol (18:0/18:1(9Z)/18:1(11Z)) [cytosol] + 0.00125051 Triacylglycerol (18:1(11Z)/18:1(11Z)/18:1(11Z)) [cytosol] + 0.00125051 Triacylglycerol (18:1(11Z)/18:1(9Z)/18:1(11Z)) [cytosol] + 0.00125051 Triacylglycerol (18:1(9Z)/18:1(11Z)/18:1(11Z)) [cytosol] + 0.00125051 Triacylglycerol (18:1(9Z)/18:1(9Z)/18:1(11Z)) [cytosol] + 0.00128838 Triacylglycerol (16:0/18:1(11Z)/18:1(9Z)) [cytosol] + 0.00128838 Triacylglycerol (16:0/18:1(9Z)/18:1(9Z)) [cytosol] + 0.00124766 Triacylglycerol (18:0/18:1(9Z)/18:1(9Z)) [cytosol] + 0.00125051 Triacylglycerol (18:1(11Z)/18:1(11Z)/18:1(9Z)) [cytosol] + 0.00125051 Triacylglycerol (18:1(11Z)/18:1(9Z)/18:1(9Z)) [cytosol] + 0.00125051 Triacylglycerol (18:1(9Z)/18:1(11Z)/18:1(9Z)) [cytosol] + 0.00125051 Triacylglycerol (18:1(9Z)/18:1(9Z)/18:1(9Z)) [cytosol] + 0.00129445 Triacylglycerol (16:0/18:1(11Z)/18:3(5Z,9Z,12Z)) [cytosol] + 0.00129445 Triacylglycerol (16:0/18:1(9Z)/18:3(5Z,9Z,12Z)) [cytosol] + 0.00125335 Triacylglycerol (18:0/18:1(9Z)/18:3(5Z,9Z,12Z)) [cytosol] + 0.00125622 Triacylglycerol (18:1(11Z)/18:1(11Z)/18:3(5Z,9Z,12Z)) [cytosol] + 0.00125622 Triacylglycerol (18:1(11Z)/18:1(9Z)/18:3(5Z,9Z,12Z)) [cytosol] + 0.00125622 Triacylglycerol (18:1(9Z)/18:1(11Z)/18:3(5Z,9Z,12Z)) [cytosol] + 0.00125622 Triacylglycerol (18:1(9Z)/18:1(9Z)/18:3(5Z,9Z,12Z)) [cytosol] + 0.0012975 Triacylglycerol (16:0/18:1(11Z)/18:4(5Z,9Z,12Z,15Z)) [cytosol] + 0.0012975 Triacylglycerol (16:0/18:1(9Z)/18:4(5Z,9Z,12Z,15Z)) [cytosol] + 0.00125621 Triacylglycerol (18:0/18:1(9Z)/18:4(5Z,9Z,12Z,15Z)) [cytosol] + 0.0012591 Triacylglycerol (18:1(11Z)/18:1(11Z)/18:4(5Z,9Z,12Z,15Z)) [cytosol] + 0.0012591 Triacylglycerol (18:1(11Z)/18:1(9Z)/18:4(5Z,9Z,12Z,15Z)) [cytosol] + 0.0012591 Triacylglycerol (18:1(9Z)/18:1(11Z)/18:4(5Z,9Z,12Z,15Z)) [cytosol] + 0.0012591 Triacylglycerol (18:1(9Z)/18:1(9Z)/18:4(5Z,9Z,12Z,15Z)) [cytosol] + 0.0370622 Acetate [cytosol] + 0.030046 Propionate (n-C3:0) [cytosol] + 0.0252635 Butyrate (n-C4:0) [cytosol] + 0.0120835 Glycerol [cytosol] + 0.0100836 Chlorophyll a [thylakoid Lumen] + 0.0165469 Chlorophyll b [thylakoid Lumen] + 1.03784e-06 Rhodopsin [eyespot] + 0.000504182 alpha-Carotene [chloroplast] + 0.000100836 Antheraxanthin [thylakoid Lumen] + 0.00141171 beta-Carotene [thylakoid Lumen] + 0.000655436 Loroxanthin [thylakoid Lumen] + 0.00126045 Lutein [thylakoid Lumen] + 0.0005546 Neoxanthin [thylakoid Lumen] + 0.000352927 Violaxanthin [thylakoid Lumen] + 0.000302509 Zeaxanthin [thylakoid Lumen] + 0.001787 NAD+ [cytosol] + 4.5e-05 NADH [cytosol] + 0.000112 NADP+ [cytosol] + 0.000335 NADPH [cytosol] + 2e-06 Biotin [cytosol] + 0.000223 Thiamine monophosphate [cytosol] + 0.000223 FAD [cytosol] + 5.9e-05 Reduced glutathione [cytosol] → 92.4 ADP [cytosol] + 92.4 H+ [cytosol] + 92.4 Phosphate [cytosol] + 0.866035 tRNA(Ala) [cytosol] + 0.47517 tRNA(Arg) [cytosol] + 0.214593 tRNA(Asn) [cytosol] + 0.214593 tRNA(Asp) [cytosol] + 0.00766402 tRNA(Cys) [cytosol] + 0.256745 tRNA(Gln) [cytosol] + 0.256745 tRNA(Glu) [cytosol] + 0.325721 tRNA(Gly) [cytosol] + 0.00383201 tRNA(His) [cytosol] + 0.103464 tRNA(Ile) [cytosol] + 0.260577 tRNA(Leu) [cytosol] + 0.0574802 tRNA(Lys) [cytosol] + 0.00766402 tRNA(Met) [cytosol] + 0.107296 tRNA(Phe) [cytosol] + 0.149448 tRNA(Pro) [cytosol] + 0.0651442 tRNA(Ser) [cytosol] + 0.260577 tRNA(Thr) [cytosol] + 0.00383201 tRNA(Trp) [cytosol] + 0.00383201 tRNA(Tyr) [cytosol] + 0.187769 tRNA(Val) [cytosol] Closed in the default model.

2. Biomass (mixotrophic) updated (Biomass_Chlamy_mixo)
   92.4316 ATP [cytosol] + 92.4 H2O [cytosol] + 0.279255 L-Alanyl-tRNA(Ala) [cytosol] + 0.0936564 L-Arginyl-tRNA(Arg) [cytosol] + 0.0695384 L-Asparaginyl-tRNA(Asn) [cytosol] + 0.0695384 L-Aspartyl-tRNA(Asp) [cytosol] + 0.0122427 L-Cysteinyl-tRNA(Cys) [cytosol] + 0.09182 L-Glutaminyl-tRNA(Gln) [cytosol] + 0.09182 L-Glutamyl-tRNA(Glu) [cytosol] + 0.113857 Glycyl-tRNA(Gly) [cytosol] + 0.0127324 L-Histidyl-tRNA(His) [cytosol] + 0.0379523 L-Isoleucyl-tRNA(Ile) [cytosol] + 0.0930443 L-Leucyl-tRNA(Leu) [cytosol] + 0.0306067 L-Lysine-tRNA (Lys) [cytosol] + 0.0127324 L-Methionyl-tRNA (Met) [cytosol] + 0.0400335 L-Phenylalanyl-tRNA(Phe) [cytosol] + 0.0519089 L-Prolyl-tRNA(Pro) [cytosol] + 0.0208125 L-Seryl-tRNA(Ser) [cytosol] + 0.0345243 L-Threonyl-tRNA(Thr) [cytosol] + 0.00159155 L-Tryptophanyl-tRNA(Trp) [cytosol] + 0.00159155 L-Tyrosyl-tRNA(Tyr) [cytosol] + 0.064274 L-Valyl-tRNA(Val) [cytosol] + 0.00217969 dATP [cytosol] + 0.00387501 dCTP [cytosol] + 0.00387501 dGTP [cytosol] + 0.00217969 dTTP [cytosol] + 0.104206 CTP [cytosol] + 0.104206 GTP [cytosol] + 0.0586156 UTP [cytosol] + 0.00640793 starch n=300 repeat units (80 repeat units amylose, 220 repeat units amylopectin, corresponds to maize starch) [chloroplast] + 0.328363 D-Mannose [cytosol] + 0.524141 L-Arabinose [cytosol] + 0.696996 D-Galactose [cytosol] + 0.0284491 Monogalactosyldiacylglycerol (1-(9Z,12Z,15Z)-octadecatrienoyl,2-(4Z,7Z,10Z,13Z)-hexadecatetraenoyl, 18:3(9Z,12Z,15Z)/16:4(4Z,7Z,10Z,13Z)) [chloroplast] + 0.00324254 Monogalactosyldiacylglycerol (1-(9Z,12Z,15Z)-octadecatrienoyl,2-(7Z,10Z,13Z)-hexadecatrienoyl, 18:3(9Z,12Z,15Z)/16:3(7Z,10Z,13Z)) [chloroplast] + 0.00324254 Monogalactosyldiacylglycerol (1-(9Z,12Z,15Z)-octadecatrienoyl,2-(4Z,7Z,10Z)-hexadecatrienoyl, 18:3(9Z,12Z,15Z)/16:3(4Z,7Z,10Z)) [chloroplast] + 0.00324254 Monogalactosyldiacylglycerol (1-(9Z,12Z)-octadecadienoyl,2-(4Z,7Z,10Z,13Z)-hexadecatetraenoyl, 18:2(9Z,12Z)/16:4(4Z,7Z,10Z,13Z)) [chloroplast] + 0.000404224 Monogalactosyldiacylglycerol (1-(9Z,12Z)-octadecadienoyl,2-(7Z,10Z,13Z)-hexadecatrienoyl, 18:2(9Z,12Z)/16:3(7Z,10Z,13Z)) [chloroplast] + 0.000404224 Monogalactosyldiacylglycerol (1-(9Z,12Z)-octadecadienoyl,2-(4Z,7Z,10Z)-hexadecatrienoyl, 18:2(9Z,12Z)/16:3(4Z,7Z,10Z)) [chloroplast] + 0.00040423 Monogalactosyldiacylglycerol (1-(9Z,12Z,15Z)-octadecatrienoyl,2-(7Z,10Z)-hexadecadienoyl, 18:3(9Z,12Z,15Z)/16:2(7Z,10Z)) [chloroplast] + 0.000403142 Monogalactosyldiacylglycerol (1-(9Z,12Z)-octadecadienoyl,2-(7Z,10Z)-hexadecadienoyl, 18:2(9Z,12Z)/16:2(7Z,10Z)) [chloroplast] + 0.00020103 Monogalactosyldiacylglycerol (1-(9Z,12Z)-octadecadienoyl,2-(7Z)-hexadecenoyl, 18:2(9Z,12Z)/16:1(7Z)) [chloroplast] + 0.00020103 Monogalactosyldiacylglycerol (1-(9Z,12Z)-octadecadienoyl,2-(9Z)-hexadecenoyl, 18:2(9Z,12Z)/16:1(9Z)) [chloroplast] + 0.00020103 Monogalactosyldiacylglycerol (1-(9Z,12Z,15Z)-octadecatrienoyl,2-hexadecanoyl, 18:3(9Z,12Z,15Z)/16:0) [chloroplast] + 0.000200493 Monogalactosyldiacylglycerol (1-(9Z,12Z)-octadecadienoyl,2-hexadecanoyl, 18:2(9Z,12Z)/16:0) [chloroplast] + 0.000269407 Digalactosyldiacylglycerol (1-(9Z,12Z,15Z)-octadecatrienoyl,2-(4Z,7Z,10Z,13Z)-hexadecatetraenoyl, 18:3(9Z,12Z,15Z)/16:4(4Z,7Z,10Z,13Z)) [chloroplast] + 0.000739223 Digalactosyldiacylglycerol (1-(9Z,12Z,15Z)-octadecatrienoyl,2-(7Z,10Z,13Z)-hexadecatrienoyl, 18:3(9Z,12Z,15Z)/16:3(7Z,10Z,13Z)) [chloroplast] + 0.000739223 Digalactosyldiacylglycerol (1-(9Z,12Z,15Z)-octadecatrienoyl,2-(4Z,7Z,10Z)-hexadecatrienoyl, 18:3(9Z,12Z,15Z)/16:3(4Z,7Z,10Z)) [chloroplast] + 0.000536431 Digalactosyldiacylglycerol (1-(9Z,12Z,15Z)-octadecatrienoyl,2-(7Z,10Z)-hexadecadienoyl, 18:3(9Z,12Z,15Z)/16:2(7Z,10Z)) [chloroplast] + 0.000268213 Digalactosyldiacylglycerol (1-(9Z,12Z)-octadecadienoyl,2-(7Z,10Z,13Z)-hexadecatrienoyl, 18:2(9Z,12Z)/16:3(7Z,10Z,13Z)) [chloroplast] + 0.000268213 Digalactosyldiacylglycerol (1-(9Z,12Z)-octadecadienoyl,2-(4Z,7Z,10Z)-hexadecatrienoyl, 18:2(9Z,12Z)/16:3(4Z,7Z,10Z)) [chloroplast] + 0.000535244 Digalactosyldiacylglycerol (1-(9Z,12Z)-octadecadienoyl,2-(7Z,10Z)-hexadecadienoyl, 18:2(9Z,12Z)/16:2(7Z,10Z)) [chloroplast] + 0.000200717 Digalactosyldiacylglycerol (1-(9Z)-octadecenoyl,2-(7Z,10Z,13Z)-hexadecatrienoyl, 18:1(9Z)/16:3(7Z,10Z,13Z)) [chloroplast] + 0.000200717 Digalactosyldiacylglycerol (1-(9Z)-octadecenoyl,2-(4Z,7Z,10Z)-hexadecatrienoyl, 18:1(9Z)/16:3(4Z,7Z,10Z)) [chloroplast] + 0.000400552 Digalactosyldiacylglycerol (1-(9Z)-octadecenoyl,2-(7Z,10Z)-hexadecadienoyl, 18:1(9Z)/16:2(7Z,10Z)) [chloroplast] + 0.00240328 Digalactosyldiacylglycerol (1-(9Z,12Z,15Z)-octadecatrienoyl,2-hexadecanoyl, 18:3(9Z,12Z,15Z)/16:0) [chloroplast] + 0.00030041 Digalactosyldiacylglycerol (1-(9Z,12Z)-octadecadienoyl,2-(7Z)-hexadecenoyl, 18:2(9Z,12Z)/16:1(7Z)) [chloroplast] + 0.00030041 Digalactosyldiacylglycerol (1-(9Z,12Z)-octadecadienoyl,2-(9Z)-hexadecenoyl, 18:2(9Z,12Z)/16:1(9Z)) [chloroplast] + 0.00333054 Digalactosyldiacylglycerol (1-(9Z,12Z)-octadecadienoyl,2-hexadecanoyl, 18:2(9Z,12Z)/16:0) [chloroplast] + 0.000299752 Digalactosyldiacylglycerol (1-(9Z)-octadecenoyl,2-(7Z)-hexadecenoyl, 18:1(9Z)/16:1(7Z)) [chloroplast] + 0.000299752 Digalactosyldiacylglycerol (1-(9Z)-octadecenoyl,2-(9Z)-hexadecenoyl, 18:1(9Z)/16:1(9Z)) [chloroplast] + 0.0017281 Digalactosyldiacylglycerol (1-(9Z)-octadecenoyl,2-hexadecanoyl, 18:1(9Z)/16:0) [chloroplast] + 0.000406767 diacylglyceryl-N,N,N-trimethylhomoserine (18:3(9Z,12Z,15Z)/18:4(5Z,9Z,12Z,15Z)) [cytosol] + 0.00108183 diacylglyceryl-N,N,N-trimethylhomoserine (18:3(9Z,12Z,15Z)/18:3(5Z,9Z,12Z)) [cytosol] + 7.5126e-05 diacylglyceryl-N,N,N-trimethylhomoserine (18:2(9Z,12Z)/18:4(5Z,9Z,12Z,15Z)) [cytosol] + 0.00161842 diacylglyceryl-N,N,N-trimethylhomoserine (18:2(9Z,12Z)/18:3(5Z,9Z,12Z)) [cytosol] + 0.000269737 diacylglyceryl-N,N,N-trimethylhomoserine (18:1(9Z)/18:4(5Z,9Z,12Z,15Z)) [cytosol] + 0.000269737 diacylglyceryl-N,N,N-trimethylhomoserine (18:1(11Z)/18:4(5Z,9Z,12Z,15Z)) [cytosol] + 0.00209495 diacylglyceryl-N,N,N-trimethylhomoserine (16:0/18:4(5Z,9Z,12Z,15Z)) [cytosol] + 0.00040353 diacylglyceryl-N,N,N-trimethylhomoserine (18:2(9Z,12Z)/18:2(9Z,12Z)) [cytosol] + 0.000336279 diacylglyceryl-N,N,N-trimethylhomoserine (18:3(9Z,12Z,15Z)/18:1(9Z)) [cytosol] + 7.45306e-05 diacylglyceryl-N,N,N-trimethylhomoserine (18:2(9Z,12Z)/18:1(9Z)) [cytosol] + 0.000336279 diacylglyceryl-N,N,N-trimethylhomoserine (18:3(9Z,12Z,15Z)/18:1(11Z)) [cytosol] + 7.45306e-05 diacylglyceryl-N,N,N-trimethylhomoserine (18:2(9Z,12Z)/18:1(11Z)) [cytosol] + 0.000403535 diacylglyceryl-N,N,N-trimethylhomoserine (18:1(9Z)/18:3(5Z,9Z,12Z)) [cytosol] + 0.000403535 diacylglyceryl-N,N,N-trimethylhomoserine (18:1(11Z)/18:3(5Z,9Z,12Z)) [cytosol] + 0.00389987 diacylglyceryl-N,N,N-trimethylhomoserine (16:0/18:3(5Z,9Z,12Z)) [cytosol] + 0.000201233 diacylglyceryl-N,N,N-trimethylhomoserine (18:1(9Z)/18:2(9Z,12Z)) [cytosol] + 0.000201233 diacylglyceryl-N,N,N-trimethylhomoserine (18:1(11Z)/18:2(9Z,12Z)) [cytosol] + 7.43346e-05 diacylglyceryl-N,N,N-trimethylhomoserine (18:1(9Z)/18:1(9Z)) [cytosol] + 7.43346e-05 diacylglyceryl-N,N,N-trimethylhomoserine (18:1(9Z)/18:1(11Z)) [cytosol] + 7.43346e-05 diacylglyceryl-N,N,N-trimethylhomoserine (18:1(11Z)/18:1(9Z)) [cytosol] + 7.43346e-05 diacylglyceryl-N,N,N-trimethylhomoserine (18:1(11Z)/18:1(11Z)) [cytosol] + 0.00111119 diacylglyceryl-N,N,N-trimethylhomoserine (16:0/18:2(9Z,12Z)) [cytosol] + 7.6956e-05 diacylglyceryl-N,N,N-trimethylhomoserine (16:0/18:1(9Z)) [cytosol] + 7.6956e-05 diacylglyceryl-N,N,N-trimethylhomoserine (16:0/18:1(11Z)) [cytosol] + 0.000776961 Sulfoquinovosyldiacylglycerol (1-(9Z,12Z,15Z)-octadecatrienoyl,2-hexadecanoyl, 18:3(9Z,12Z,15Z)/16:0) [chloroplast] + 0.000726603 Sulfoquinovosyldiacylglycerol (1-(9Z,12Z)-octadecadienoyl,2-hexadecanoyl, 18:2(9Z,12Z)/16:0) [chloroplast] + 0.000483215 Sulfoquinovosyldiacylglycerol (1-(9Z)-octadecenoyl,2-hexadecanoyl, 18:1(9Z)/16:0) [chloroplast] + 0.000483215 Sulfoquinovosyldiacylglycerol (1-(11Z)-octadecenoyl,2-hexadecanoyl, 18:1(11Z)/16:0) [chloroplast] + 0.00244536 Sulfoquinovosyldiacylglycerol (dihexadecanoyl, n-C16:0) [chloroplast] + 0.00118279 2'-O-all-cis-5,9,12-octadecatrienoyl-sulfoquinovosyldiacylglycerol (2'-18:3(5,9,12)/18:1(9Z)/16:0) [cytosol] + 0.00118279 2'-O-all-cis-5,9,12-octadecatrienoyl-sulfoquinovosyldiacylglycerol (2'-18:3(5,9,12)/18:1(11Z)/16:0) [cytosol] + 0.001185 2'-O-all-cis-5,9,12-octadecatrienoyl-sulfoquinovosyldiacylglycerol (2'-18:3(5,9,12)/18:2(9Z,12Z)/16:0) [cytosol] + 0.00118722 2'-O-all-cis-5,9,12-octadecatrienoyl-sulfoquinovosyldiacylglycerol (2'-18:3(5,9,12)/18:3(9Z,12Z,15Z)/16:0) [cytosol] + 0.001185 2'-O-all-cis-5,9,12,15-octadecatetraenoyl-sulfoquinovosyldiacylglycerol (2'-18:4(5,9,12,15)/18:1(9Z)/16:0) [cytosol] + 0.001185 2'-O-all-cis-5,9,12,15-octadecatetraenoyl-sulfoquinovosyldiacylglycerol (2'-18:4(5,9,12,15)/18:1(11Z)/16:0) [cytosol] + 0.00118721 2'-O-all-cis-5,9,12,15-octadecatetraenoyl-sulfoquinovosyldiacylglycerol (2'-18:4(5,9,12,15)/18:2(9Z,12Z)/16:0) [cytosol] + 0.00118944 2'-O-all-cis-5,9,12,15-octadecatetraenoyl-sulfoquinovosyldiacylglycerol (2'-18:4(5,9,12,15)/18:3(9Z,12Z,15Z)/16:0) [cytosol] + 0.00123218 Phosphatidylglycerol (1-(9Z,12Z,15Z)-octadecatrienoyl,2-(3E)-hexadecenoyl, 18:3(9Z,12Z,15Z)/16:1(3E)) [chloroplast] + 0.000737304 Phosphatidylglycerol (1-(9Z,12Z,15Z)-octadecatrienoyl,2-hexadecanoyl, 18:3(9Z,12Z,15Z)/16:0) [chloroplast] + 0.00335883 Phosphatidylglycerol (1-(9Z,12Z)-octadecadienoyl,2-(3E)-hexadecenoyl, 18:2(9Z,12Z)/16:1(3E)) [chloroplast] + 0.00073531 Phosphatidylglycerol (1-(9Z,12Z)-octadecadienoyl,2-hexadecanoyl, 18:2(9Z,12Z)/16:0) [chloroplast] + 0.000449362 Phosphatidylglycerol (1-(9Z)-octadecenoyl,2-(3E)-hexadecenoyl, 18:1(9Z)/16:1(3E)) [chloroplast] + 0.000449362 Phosphatidylglycerol (1-(11Z)-octadecenoyl,2-(3E)-hexadecenoyl, 18:1(11Z)/16:1(3E)) [chloroplast] + 0.000611114 Phosphatidylglycerol (1-(9Z)-octadecenoyl,2-hexadecanoyl, 18:1(9Z)/16:0) [chloroplast] + 0.000611114 Phosphatidylglycerol (1-(11Z)-octadecenoyl,2-hexadecanoyl, 18:1(11Z)/16:0) [chloroplast] + 0.000196544 phosphatidylethanolamine (18:2(9Z,12Z)/18:3(5Z,9Z,12Z)) [cytosol] + 3.85379e-06 phosphatidylethanolamine (18:1(9Z)/18:4(5Z,9Z,12Z,15Z)) [cytosol] + 9.41615e-05 phosphatidylethanolamine (18:1(9Z)/18:3(5Z,9Z,12Z)) [cytosol] + 0.000127175 phosphatidylethanolamine (18:1(11Z)/18:4(5Z,9Z,12Z,15Z)) [cytosol] + 0.00310733 phosphatidylethanolamine (18:1(11Z)/18:3(5Z,9Z,12Z)) [cytosol] + 0.000653357 phosphatidylethanolamine (18:0/18:4(5Z,9Z,12Z,15Z)) [cytosol] + 0.00234571 phosphatidylethanolamine (18:0/18:3(5Z,9Z,12Z)) [cytosol] + 0.00191944 1-Phosphatidyl-D-myo-inositol (1-(11Z)-octadecenoyl,2-hexadecanoyl, 18:1(11Z)/16:0) [cytosol] + 0.000258387 1-Phosphatidyl-D-myo-inositol (1-(9Z)-octadecenoyl,2-hexadecanoyl, 18:1(9Z)/16:0) [cytosol] + 0.00132863 Triacylglycerol (16:0/18:1(11Z)/16:0) [cytosol] + 0.00132863 Triacylglycerol (16:0/18:1(9Z)/16:0) [cytosol] + 0.00128536 Triacylglycerol (18:0/18:1(9Z)/16:0) [cytosol] + 0.00128838 Triacylglycerol (18:1(11Z)/18:1(11Z)/16:0) [cytosol] + 0.00128838 Triacylglycerol (18:1(11Z)/18:1(9Z)/16:0) [cytosol] + 0.00128838 Triacylglycerol (18:1(9Z)/18:1(11Z)/16:0) [cytosol] + 0.00128838 Triacylglycerol (18:1(9Z)/18:1(9Z)/16:0) [cytosol] + 0.00128536 Triacylglycerol (16:0/18:1(11Z)/18:0) [cytosol] + 0.00128536 Triacylglycerol (16:0/18:1(9Z)/18:0) [cytosol] + 0.00124483 Triacylglycerol (18:0/18:1(9Z)/18:0) [cytosol] + 0.00124766 Triacylglycerol (18:1(11Z)/18:1(11Z)/18:0) [cytosol] + 0.00124766 Triacylglycerol (18:1(11Z)/18:1(9Z)/18:0) [cytosol] + 0.00124766 Triacylglycerol (18:1(9Z)/18:1(11Z)/18:0) [cytosol] + 0.00124766 Triacylglycerol (18:1(9Z)/18:1(9Z)/18:0) [cytosol] + 0.00128838 Triacylglycerol (16:0/18:1(11Z)/18:1(11Z)) [cytosol] + 0.00128838 Triacylglycerol (16:0/18:1(9Z)/18:1(11Z)) [cytosol] + 0.00124766 Triacylglycerol (18:0/18:1(9Z)/18:1(11Z)) [cytosol] + 0.00125051 Triacylglycerol (18:1(11Z)/18:1(11Z)/18:1(11Z)) [cytosol] + 0.00125051 Triacylglycerol (18:1(11Z)/18:1(9Z)/18:1(11Z)) [cytosol] + 0.00125051 Triacylglycerol (18:1(9Z)/18:1(11Z)/18:1(11Z)) [cytosol] + 0.00125051 Triacylglycerol (18:1(9Z)/18:1(9Z)/18:1(11Z)) [cytosol] + 0.00128838 Triacylglycerol (16:0/18:1(11Z)/18:1(9Z)) [cytosol] + 0.00128838 Triacylglycerol (16:0/18:1(9Z)/18:1(9Z)) [cytosol] + 0.00124766 Triacylglycerol (18:0/18:1(9Z)/18:1(9Z)) [cytosol] + 0.00125051 Triacylglycerol (18:1(11Z)/18:1(11Z)/18:1(9Z)) [cytosol] + 0.00125051 Triacylglycerol (18:1(11Z)/18:1(9Z)/18:1(9Z)) [cytosol] + 0.00125051 Triacylglycerol (18:1(9Z)/18:1(11Z)/18:1(9Z)) [cytosol] + 0.00125051 Triacylglycerol (18:1(9Z)/18:1(9Z)/18:1(9Z)) [cytosol] + 0.00129445 Triacylglycerol (16:0/18:1(11Z)/18:3(5Z,9Z,12Z)) [cytosol] + 0.00129445 Triacylglycerol (16:0/18:1(9Z)/18:3(5Z,9Z,12Z)) [cytosol] + 0.00125335 Triacylglycerol (18:0/18:1(9Z)/18:3(5Z,9Z,12Z)) [cytosol] + 0.00125622 Triacylglycerol (18:1(11Z)/18:1(11Z)/18:3(5Z,9Z,12Z)) [cytosol] + 0.00125622 Triacylglycerol (18:1(11Z)/18:1(9Z)/18:3(5Z,9Z,12Z)) [cytosol] + 0.00125622 Triacylglycerol (18:1(9Z)/18:1(11Z)/18:3(5Z,9Z,12Z)) [cytosol] + 0.00125622 Triacylglycerol (18:1(9Z)/18:1(9Z)/18:3(5Z,9Z,12Z)) [cytosol] + 0.0012975 Triacylglycerol (16:0/18:1(11Z)/18:4(5Z,9Z,12Z,15Z)) [cytosol] + 0.0012975 Triacylglycerol (16:0/18:1(9Z)/18:4(5Z,9Z,12Z,15Z)) [cytosol] + 0.00125621 Triacylglycerol (18:0/18:1(9Z)/18:4(5Z,9Z,12Z,15Z)) [cytosol] + 0.0012591 Triacylglycerol (18:1(11Z)/18:1(11Z)/18:4(5Z,9Z,12Z,15Z)) [cytosol] + 0.0012591 Triacylglycerol (18:1(11Z)/18:1(9Z)/18:4(5Z,9Z,12Z,15Z)) [cytosol] + 0.0012591 Triacylglycerol (18:1(9Z)/18:1(11Z)/18:4(5Z,9Z,12Z,15Z)) [cytosol] + 0.0012591 Triacylglycerol (18:1(9Z)/18:1(9Z)/18:4(5Z,9Z,12Z,15Z)) [cytosol] + 0.0370622 Acetate [cytosol] + 0.030046 Propionate (n-C3:0) [cytosol] + 0.0252635 Butyrate (n-C4:0) [cytosol] + 0.0120835 Glycerol [cytosol] + 0.00784283 Chlorophyll a [thylakoid Lumen] + 0.0143406 Chlorophyll b [thylakoid Lumen] + 1.03784e-06 Rhodopsin [eyespot] + 3.95421e-06 alpha-Carotene [chloroplast] + 7.90842e-07 Antheraxanthin [thylakoid Lumen] + 1.10718e-05 beta-Carotene [thylakoid Lumen] + 5.14047e-06 Loroxanthin [thylakoid Lumen] + 9.88553e-06 Lutein [thylakoid Lumen] + 4.34963e-06 Neoxanthin [thylakoid Lumen] + 2.76795e-06 Violaxanthin [thylakoid Lumen] + 2.37253e-06 Zeaxanthin [thylakoid Lumen] + 0.001787 NAD+ [cytosol] + 4.5e-05 NADH [cytosol] + 0.000112 NADP+ [cytosol] + 0.000335 NADPH [cytosol] + 2e-06 Biotin [cytosol] + 0.000223 Thiamine monophosphate [cytosol] + 0.000223 FAD [cytosol] + 5.9e-05 Reduced glutathione [cytosol] → 92.4 ADP [cytosol] + 92.4 H+ [cytosol] + 92.4 Phosphate [cytosol] + 0.279255 tRNA(Ala) [cytosol] + 0.0936564 tRNA(Arg) [cytosol] + 0.0695384 tRNA(Asn) [cytosol] + 0.0695384 tRNA(Asp) [cytosol] + 0.0122427 tRNA(Cys) [cytosol] + 0.09182 tRNA(Gln) [cytosol] + 0.09182 tRNA(Glu) [cytosol] + 0.113857 tRNA(Gly) [cytosol] + 0.0127324 tRNA(His) [cytosol] + 0.0379523 tRNA(Ile) [cytosol] + 0.0930443 tRNA(Leu) [cytosol] + 0.0306067 tRNA(Lys) [cytosol] + 0.0127324 tRNA(Met) [cytosol] + 0.0400335 tRNA(Phe) [cytosol] + 0.0519089 tRNA(Pro) [cytosol] + 0.0208125 tRNA(Ser) [cytosol] + 0.0345243 tRNA(Thr) [cytosol] + 0.00159155 tRNA(Trp) [cytosol] + 0.00159155 tRNA(Tyr) [cytosol] + 0.064274 tRNA(Val) [cytosol]